Cysteine and methionine metabolism in Lactobacillus delbrueckii subsp. lactis DSM 20072
Subsystem of Lactobacillus delbrueckii subsp. lactis DSM 20072 strain DSM 20072 (Tjmoutinho/Lactobacillus), a genome-scale metabolic model of Lactobacillus delbrueckii subsp. lactis DSM 20072. It holds 14 reactions and 14 genes.
The model file names no subsystems; reactions are grouped by the subsystem or pathway that their identifiers have in BiGG, VMH, KEGG or MetaCyc, so a group may be only a fragment of its pathway.

- Acetyl-CoA + L-Serine → CoA + O-Acetyl-L-serine in the cytosol. acetyl-CoA:L-serine O-acetyltransferase (EC 2.3.1.30), encoded by 888027_._7_._peg_._619.
- H2S + O-Acetyl-L-serine → Acetate + L-Cysteine in the cytosol. O3-acetyl-L-serine:hydrogen-sulfide 2-amino-2-carboxyethyltransferase (EC 2.5.1.47, 2.5.1.65), encoded by 888027_._7_._peg_._278 or 888027_._7_._peg_._495.
- L-Cysteine + O-Acetyl-L-homoserine ⇌ Acetate + H+ + Cystathionine in the cytosol. O-Acetyl-L-homoserine succinate-lyase (adding cysteine) (EC 2.5.1.48), encoded by 888027_._7_._peg_._525.
- H2O + L-Cysteine → NH3 + Pyruvate + H+ + H2S in the cytosol. L-Cysteine hydrogen-sulfide-lyase (deaminating; pyruvate-forming) (EC 4.1.99.1, 4.4.1.1, 4.4.1.28), encoded by 888027_._7_._peg_._620.
- H2S + O-Succinyl-L-homoserine → Succinate + Homocysteine in the cytosol. O4-succinyl-L-homoserine:hydrogen sulfide S-(3-amino-3-carboxypropyl)transferase (EC 2.5.1.-, 2.5.1.48), encoded by 888027_._7_._peg_._1526.
- S-Adenosyl-L-methionine + Homocysteine → S-Adenosyl-homocysteine + L-Methionine + H+ in the cytosol. S-Adenosyl-L-methionine:L-homocysteine S-methyltransferase (EC 2.1.1.10), encoded by 888027_._7_._peg_._1591.
- H2O + S-Adenosyl-homocysteine ⇌ Adenine + S-Ribosylhomocysteine in the cytosol. S-Adenosyl-L-homocysteine homocysteinylribohydrolase (EC 3.2.2.9), encoded by 888027_._7_._peg_._1158 and 888027_._7_._peg_._1158.
- H2O + 5-Methylthioadenosine ⇌ Adenine + 5-Methylthio-D-ribose in the cytosol. Methylthioadenosine methylthioribohydrolase (EC 3.2.2.16, 3.2.2.9), encoded by 888027_._7_._peg_._1158 and 888027_._7_._peg_._1158.
- H2O + ATP + L-Methionine → Phosphate + PPi + S-Adenosyl-L-methionine + H+ in the cytosol. ATP:L-methionine S-adenosyltransferase (EC 2.5.1.6), encoded by 888027_._7_._peg_._2668.
- H2S + O-Acetyl-L-homoserine → Acetate + Homocysteine in the cytosol. O-acetyl-L-homoserine:hydrogen sulfide S-(3-amino-3-carboxypropyl)transferase (EC 2.5.1.49, 4.2.99.10), encoded by 888027_._7_._peg_._1526.
- H2S2O3 + O-Acetyl-L-homoserine + trdrd → Acetate + H+ + Sulfite + Homocysteine + trdox in the cytosol. O-acetyl-L-homoserine acetate-lyase (L-homocysteine forming), encoded by 888027_._7_._peg_._1526.
- NAD + 3-Mercaptolactate ⇌ NADH + H+ + Mercaptopyruvate in the cytosol. 3-Mercaptolactate:NAD+ oxidoreductase (EC 1.1.1.27), encoded by 888027_._7_._peg_._2066 or 888027_._7_._peg_._2085.
- Succinyl-CoA + L-Homoserine → CoA + O-Succinyl-L-homoserine in the cytosol. Succinyl-CoA:L-homoserine O-succinyltransferase (EC 2.3.1.46), encoded by 888027_._7_._peg_._277 or 888027_._7_._peg_._496 or 888027_._7_._peg_._770.
- H2O + O-Succinyl-L-homoserine → NH3 + Succinate + H+ + 2-Oxobutyrate in the cytosol. O-Succinyl-L-homoserine succinate-lyase (deaminating; 2-oxobutanoate-forming) (EC 2.5.1.48, 4.3.1.-), encoded by 888027_._7_._peg_._525.